One subsystem of 1778.48 (emmamglass/ProbioticsAndWomensHealth), a genome-scale metabolic model of Mycobacterium gordonae: 24 reactions and 26 genes.
The model file names no subsystems; reactions are grouped by the subsystem or pathway that their identifiers have in BiGG, VMH, KEGG or MetaCyc, so a group may be only a fragment of its pathway.
Identifiers like mcq:BN44_40004 are KEGG genes, often of other species, which seem to stand in for this genome's matching genes.

reaction | equation | compartment | EC | gene rule | PMID
Phosphatidylglycerol cholinephosphohydrolase | Phosphatidylglycerol + H2O ⇌ H+ + Glycerol-3-phosphate + 1,2-Diacyl-sn-glycerol | cytosol | 3.1.4.3 | mcq:BN44_40004 or mtf:TBFG_12374 or rfs:C1I64_05110 | -
CDPdiacylglycerol:sn-glycerol-3-phosphate 3-phosphatidyltransferase | Glycerol-3-phosphate + CDP-diacylglycerol ⇌ Phosphatidylglycerophosphate + CMP + H+ | cytosol | 2.7.8.5 | mte:CCDC5079_2520 or mcx:BN42_40597 | -
RXN-6841 | FAD + Glycerol-3-phosphate ⇌ Glycerone-phosphate + FADH2 | cytosol | 1.1.5.3, 1.1.99.5 | mmi:MMAR_1225 or mcz:BN45_50580 | -
1.1.1.8-RXN | NAD + Glycerol-3-phosphate ⇌ NADH + H+ + Glycerone-phosphate | cytosol | 1.1.1.8, 1.1.1.94 | mkn:MKAN_23650 or mmi:MMAR_0915 | -
Glycerol-3-Phosphate Dehydrogenase (Nad(P)+)-(Nadp) | NADP + Glycerol-3-phosphate ⇌ NADPH + H+ + Glycerone-phosphate | cytosol | 1.1.1.94 | mkn:MKAN_23650 or mmi:MMAR_0915 | -
CTP:sn-glycerol-3-phosphate cytidylyltransferase | CTP + Glycerol-3-phosphate ⇌ PPi + CDPglycerol | cytosol | 2.7.7.39 | - | -
Phosphatidylethanolamine Ethanolaminephosphohydrolase | Phosphatidylethanolamine + H2O ⇌ Phosphoethanolamine + H+ + 1,2-Diacyl-sn-glycerol | cytosol | 3.1.4.3 | mcq:BN44_40004 or mtf:TBFG_12374 or rfs:C1I64_05110 | -
L-2-Lysophosphatidylethanolamine aldehydohydrolase | L-1-Lysophosphatidylethanolamine + H2O ⇌ Carboxylic acid + H+ + Glycerophosphoethanolamine | cytosol | 3.1.1.5 | dal:Dalk_2094 or aym:YM304_37040 | -
1-Acyl-sn-glycero-3-phosphoethanolamine aldehydohydrolase | L-2-Lysophosphatidylethanolamine + H2O ⇌ Carboxylic acid + H+ + Glycerophosphoethanolamine | cytosol | 3.1.1.5 | dal:Dalk_2094 or aym:YM304_37040 | -
2-Lysophosphatidylcholine Acylhydrolase | 2-Lysolecithin + H2O ⇌ Carboxylic acid + H+ + Glycerophosphocholine | cytosol | 3.1.1.5 | dal:Dalk_2094 or aym:YM304_37040 | -
Sn-Glycero-3-Phosphocholine Glycerophosphohydrolase | Glycerophosphocholine + H2O → Choline + H+ + Glycerol-3-phosphate | cytosol | 3.1.4.2, 3.1.4.46 | dva:DAD186_20950 or mkn:MKAN_14350 | -
Phosphatidylcholine phosphatidohydrolase | Lecithin + H2O ⇌ H+ + Choline + 1,2-diacyl-sn-glycerol 3-phosphate | cytosol | 3.1.4.4 | bum:AXG89_21185 or azo:azo1783 or rsp:RSP_0113 or pox:MB84_26790 | -
CTP:phosphatidate cytidyltransferase | 1,2-diacyl-sn-glycerol 3-phosphate + CTP ⇌ PPi + CDP-diacylglycerol | cytosol | 2.7.7.41 | mhad:B586_15185 | -
Cdp-Diacylglycerol:Phosphatidylglycerol 3-Phosphatidyltransferase | CDP-diacylglycerol + Phosphatidylglycerol ⇌ Cardiolipin + CMP + H+ | cytosol | 2.7.8.- | mfj:MFLOJ_06490 | -
cardiolipin synthase | 2 Phosphatidylglycerol ⇌ Glycerol + Cardiolipin | cytosol | 2.7.8.- | xph:XppCFBP6546_13635 | -
CDPdiacylglycerol phosphatidylhydrolase | H2O + CDP-diacylglycerol ⇌ CMP + 2 H+ + 1,2-diacyl-sn-glycerol 3-phosphate | cytosol | 3.6.1.26 | gom:D7316_04904 | -
Phosphatidylethanolamine phosphatidohydrolase | H2O + Phosphatidylethanolamine ⇌ H+ + Aminoethanol + 1,2-diacyl-sn-glycerol 3-phosphate | cytosol | 3.1.4.4 | bum:AXG89_21185 or azo:azo1783 or rsp:RSP_0113 or pox:MB84_26790 | -
2-Acyl-sn-glycero-3-phosphocholine acylhydrolase | 3-Lysolecithin + H2O ⇌ H+ + Glycerophosphocholine + Fatty acid | cytosol | 3.1.1.5 | dal:Dalk_2094 or aym:YM304_37040 | -
Glycerophosphodiester phosphodiesterase (Glycerophosphoethanolamine) | Glycerophosphoethanolamine + H2O → Aminoethanol + H+ + Glycerol-3-phosphate | cytosol | 3.1.4.2, 3.1.4.46 | dva:DAD186_20950 or mkn:MKAN_14350 | -
Phsophatidyl-L-serine carboxy-lyase | H+ + ps_BS ⇌ CO2 + Phosphatidylethanolamine | cytosol | 4.1.1.65 | tth:TT_C0815 or mmi:MMAR_0754 or tts:Ththe16_1193 | -
S-Adenosyl-L-methionine:phosphatidylethanolamine N-methyltransferase | S-Adenosyl-L-methionine + Phosphatidylethanolamine ⇌ Phosphatidyl-N-methylethanolamine + S-Adenosyl-homocysteine + H+ | cytosol | 2.1.1.17 | chri:DK842_09400 | -
S-Adenosyl-L-Methionine:Phosphatidyl-N-Dimethylethanolamine N-Methyltransferase | Phosphatidyl-N-dimethylethanolamine + S-Adenosyl-L-methionine ⇌ S-Adenosyl-homocysteine + H+ + Lecithin | cytosol | 2.1.1.71 | chri:DK842_09400 | -
Phosphatidyl-N-Methylethanolamine N-Methyltransferase | S-Adenosyl-L-methionine + Phosphatidyl-N-methylethanolamine ⇌ S-Adenosyl-homocysteine + H+ + Phosphatidyl-N-dimethylethanolamine | cytosol | 2.1.1.71 | chri:DK842_09400 | -
S-adenosylmethionine:diacylglycerylhomoserine N-methyltransferase (diacylglyceryl-N,N,N-trimethylhomoserine-forming) | DGHS + 3 S-Adenosyl-L-methionine ⇌ DGTS + 3 S-Adenosyl-homocysteine + 3 H+ | cytosol | - | brd:JL11_08285 | -

Genes: mfj:MFLOJ_06490, dva:DAD186_20950, mkn:MKAN_14350, mhad:B586_15185, mcq:BN44_40004, mtf:TBFG_12374, rfs:C1I64_05110, dal:Dalk_2094, aym:YM304_37040, bum:AXG89_21185, azo:azo1783, rsp:RSP_0113, pox:MB84_26790, tth:TT_C0815, mmi:MMAR_0754, tts:Ththe16_1193, mte:CCDC5079_2520, mcx:BN42_40597, mmi:MMAR_1225, mcz:BN45_50580, chri:DK842_09400, brd:JL11_08285, mkn:MKAN_23650, mmi:MMAR_0915, xph:XppCFBP6546_13635, gom:D7316_04904

Subsystem: Glycerophospholipid metabolism